One subsystem of Model Exported from COBRA Toolbox (emilpaulitz/PCM), a genome-scale metabolic model of an organism or community that the file does not name: 21 reactions and 23 genes.

1. L-proline:NAD+ 5-oxidoreductase, EC 1.5.1.2
   NAD+ + L-Proline <=> NADH + 2 H+, proton + (S)-1-pyrroline-5-carboxylate  (chloroplast)

2. 2-(Nomega-L-arginino)succinate arginine-lyase (fumarate-forming), EC 4.3.2.1
   N-(L-Arginino)succinate <=> L-Arginine + 2 H+, proton + Fumarate  (chloroplast)
   Genes: ATJea_5G19300

3. L-arginine amidinohydrolase, EC 3.5.3.1
   H2O, water + L-Arginine <=> L-Ornithine + Urea  (chloroplast)
   Genes: At4g08870
   Note: Imported from aragem model, gpr from Uniprot

4. Carbamoyl-phosphate:L-ornithine carbamoyltransferase, EC 2.1.3.3
   L-Ornithine + Carbamoyl phosphate <=> Orthophosphate + L-Citrulline  (chloroplast)
   Genes: ATJea_1G67630

5. L-Citrulline:L-aspartate ligase (AMP-forming), EC 6.3.4.5
   Adenosine 5-triphosphate + Aspartate + L-Citrulline => Diphosphate, Pyrophosphate + Adenosine 5-monophosphate + N-(L-Arginino)succinate  (chloroplast)
   Genes: ATJea_4G31660

6. L-ornithine:2-oxo-acid aminotransferase, EC 2.6.1.13
   alpha-Ketoglutarate, 2-Oxoglutarate + L-Ornithine + H+, proton <=> Glutamate + L-glutamic  (chloroplast)
   Note: Evidence and GPR from Uniprot or BRENDA

7. L-Aspartate:2-oxoglutarate aminotransferase, EC 2.6.1.1
   alpha-Ketoglutarate, 2-Oxoglutarate + Aspartate <=> Glutamate + Oxaloacetate  (chloroplast)
   Genes: ATJea_2G21950 or ATJea_4G38860

8. N2-Acetyl-L-ornithine:L-glutamate N-acetyltransferase, EC 2.3.1.35
   Glutamate + H+, proton + N-Acetylornithine => L-Ornithine + N-Acetyl-L-glutamate  (chloroplast)
   Genes: ATJea_2G36440

9. ATP:N-acetyl-L-glutamate 5-phosphotransferase, EC 2.7.2.8
   Adenosine 5-triphosphate + H+, proton + N-Acetyl-L-glutamate <=> Adenosine 5-diphosphate + N-Acetyl-L-glutamate 5-phosphate  (chloroplast)
   Genes: ATJea_3G52860

10. N-acetyl-L-glutamate-5-semialdehyde:NADP+ 5-oxidoreductase (phosphrylating), EC 1.2.1.38
   NADP+ + Orthophosphate + H+, proton + N-Acetyl-L-glutamate 5-semialdehyde <=> NADPH + N-Acetyl-L-glutamate 5-phosphate  (chloroplast)
   Genes: ATJea_2G19800

11. acetyl-CoA:L-glutamate N-acetyltransferase, EC 2.3.1.1
   [FA0705] CoA 2:0 [Acetyl coenzyme A] + Glutamate + H+, proton <=> CoA + N-Acetyl-L-glutamate  (chloroplast)
   Genes: At2g22910 or At2g37500 or At4g37670

12. N2-Acetyl-L-ornithine:2-oxoglutarate aminotransferase, EC 2.6.1.11
   alpha-Ketoglutarate, 2-Oxoglutarate + H+, proton + N-Acetylornithine <=> Glutamate + N-Acetyl-L-glutamate 5-semialdehyde  (chloroplast)
   Genes: ATJea_1G72720

13. L-glutamate:NADP+ oxidoreductase (deaminating), EC 1.4.1.13, 1.4.1.3, 1.4.1.4
   H2O, water + NADP+ + Glutamate <=> NADPH + Ammonia + alpha-Ketoglutarate, 2-Oxoglutarate + H+, proton  (chloroplast)
   Note: Imported from aragem model, gpr from Uniprot

14. L-glutamate:NAD+ oxidoreductase (deaminating), EC 1.4.1.14, 1.4.1.2, 1.4.1.3
   H2O, water + NAD+ + Glutamate <=> NADH + Ammonia + alpha-Ketoglutarate, 2-Oxoglutarate + H+, proton  (chloroplast)
   Genes: At5g53460
   Note: Imported from aragem model, gpr from Uniprot

15. (spontaneous)
   L-glutamic <=> H2O, water + H+, proton + (S)-1-pyrroline-5-carboxylate  (chloroplast)

16. L-glutamine amidohydrolase, EC 1.4.7.1, 2.6.1.85, 6.3.4.2, 6.3.5.5
   H2O, water + Glutamine => Ammonia + Glutamate  (chloroplast)
   Genes: ATJea_2G28100 or ATJea_2G40170 or ATJea_5G13080 or ATJea_5G52320

17. CBP synthase, EC 6.3.5.5
   H2O, water + 2 Adenosine 5-triphosphate + Glutamine + Bicarbonate => 2 Adenosine 5-diphosphate + Orthophosphate + Glutamate + 2 H+, proton + Carbamoyl phosphate  (chloroplast)
   Genes: ATJea_1G36610 and ATJea_3G36750

18. carbon-dioxide:ammonia ligase (ADP-forming,carbamate-phosphorylating), EC 6.3.4.16
   H2O, water + 2 Adenosine 5-triphosphate + CO2, carbon dioxide + Ammonia => 2 Adenosine 5-diphosphate + Orthophosphate + 3 H+, proton + Carbamoyl phosphate  (chloroplast)
   Genes: At1g29900
   Note: Imported from aragem model, gpr from Uniprot

19. agmatine amidinohydrolase, EC 3.5.3.11
   H2O, water + Agmatine => Urea + Putrescine  (chloroplast)
   Genes: At4g08870
   Note: Imported from aragem model, gpr from Uniprot

20. N2-acetyl-L-ornithine amidohydrolase, EC 3.5.1.14, 3.5.1.16
   H2O, water + N-Acetylornithine => Acetate + L-Ornithine + H+, proton  (chloroplast)
   Note: Evidence and GPR from Uniprot or BRENDA

21. L-arginine carboxy-lyase (agmatine-forming), EC 4.1.1.19
   L-Arginine => CO2, carbon dioxide + Agmatine  (chloroplast)
   Genes: At2g16500 or At4g34710
   Note: Imported from aragem model, gpr from Uniprot

Genes: ATJea_2G28100, ATJea_2G40170, ATJea_5G13080, ATJea_5G52320, ATJea_2G21950, ATJea_4G38860, ATJea_5G19300, ATJea_1G67630, ATJea_4G31660, ATJea_2G36440, ATJea_1G72720, ATJea_3G52860, ATJea_2G19800, ATJea_1G36610, ATJea_3G36750, At1g29900, At2g22910, At2g37500, At4g37670, At4g08870, At2g16500, At4g34710, At5g53460

Subsystem: Arginine and proline metabolism